SRR9220488.asm1 (Gibbons-Lab/2021_microbiome_course_data): Purine metabolism (De novo)
Organism: an organism or community that the file does not name
3 reactions and 4 genes.
The model file names no subsystems; reactions are grouped by the subsystem or pathway that their identifiers have in BiGG, VMH, KEGG or MetaCyc, so a group may be only a fragment of its pathway.

- ATP + Glycine + 5-Phospho-beta-D-ribosylamine ⇌ ADP + N1-(5-Phospho-D-ribosyl)glycinamide + H+ + Phosphate in the cytosol. Phosphoribosylamine---glycine ligase (EC 6.3.4.13), encoded by k141_302_2.
- ATP + 2-(Formamido)-N1-(5-phospho-D-ribosyl)acetamidine → ADP + 5-amino-1-(5-phospho-D-ribosyl)imidazole + Phosphate + H+ in the cytosol. Phosphoribosylformylglycinamidine cyclo-ligase (EC 6.3.3.1), encoded by k141_406_220.
- 5-amino-1-(5-phospho-D-ribosyl)imidazole + ATP + CO2 + H2O → 5-amino-1-(5-phospho-D-ribosyl)imidazole-4-carboxylate + ADP + 2 H+ + Phosphate in the cytosol. Phosphoribosylaminoimidazole carboxylase  ATP dependent, encoded by k141_408_49 and k141_408_50.